GCF_900114575.1 (pascalaldo/bigg_models_data): Arginine and proline metabolism
Organism: an organism or community that the file does not name
20 reactions and 17 genes.
The model file names no subsystems; reactions are grouped by the subsystem or pathway that their identifiers have in BiGG, VMH, KEGG or MetaCyc, so a group may be only a fragment of its pathway.

- N2-Acetyl-L-ornithine + H2O → Acetate + Ornithine in the cytosol. Acetylornithine deacetylase (EC 3.5.1.14, 3.5.1.16), encoded by CLOINNGCF_900114575_03510.
- Carbamoyl phosphate + Ornithine ⇌ L-Citrulline + H+ + Phosphate in the cytosol. Ornithine carbamoyltransferase (EC 2.1.3.3), encoded by CLOINNGCF_900114575_10570.
- L-Aspartate + ATP + L-Citrulline → AMP + N(omega)-(L-Arginino)succinate + H+ + Diphosphate in the cytosol. Argininosuccinate synthase (EC 6.3.4.5), encoded by CLOINNGCF_900114575_10600.
- N(omega)-(L-Arginino)succinate ⇌ L-Arginine + Fumarate in the cytosol. Argininosuccinate lyase (EC 4.3.2.1), encoded by CLOINNGCF_900114575_10595.
- N2-Acetyl-L-ornithine + 2-Oxoglutarate ⇌ N-Acetyl-L-glutamate 5-semialdehyde + L-Glutamate in the cytosol. Acetylornithine transaminase (EC 2.6.1.11), encoded by CLOINNGCF_900114575_10575.
- N-Acetyl-L-glutamate 5-semialdehyde + NADP+ + Phosphate ⇌ N-Acetyl-L-glutamyl 5-phosphate + H+ + NADPH in the cytosol. N-acetyl-g-glutamyl-phosphate reductase (EC 1.2.1.38), encoded by CLOINNGCF_900114575_10590.
- Acetyl-CoA + L-Glutamate → N-Acetyl-L-glutamate + CoA + H+ in the cytosol. N-acetylglutamate synthase (EC 2.3.1.1), encoded by CLOINNGCF_900114575_10585.
- N-Acetyl-L-glutamate + ATP → N-Acetyl-L-glutamyl 5-phosphate + ADP in the cytosol. Acetylglutamate kinase (EC 2.7.2.8), encoded by CLOINNGCF_900114575_10580.
- ATP + L-Glutamate → ADP + L-Glutamate 5-phosphate in the cytosol. Glutamate 5-kinase (EC 2.7.2.11), encoded by CLOINNGCF_900114575_00595.
- L-Glutamate 5-phosphate + H+ + NADPH → L-Glutamate 5-semialdehyde + NADP+ + Phosphate in the cytosol. Glutamate-5-semialdehyde dehydrogenase (EC 1.2.1.41), encoded by CLOINNGCF_900114575_00590.
- L-Glutamate 5-semialdehyde → 1-Pyrroline-5-carboxylate + H2O + H+ in the cytosol. L-glutamate 5-semialdehyde dehydratase (spontaneous), spontaneous (no gene).
- 1-Pyrroline-5-carboxylate + 2 H+ + NADPH → NADP+ + L-Proline in the cytosol. Pyrroline-5-carboxylate reductase (EC 1.5.1.2), encoded by CLOINNGCF_900114575_00635 or CLOINNGCF_900114575_01805.
- 1-Pyrroline-5-carboxylate + 2 H+ + NADH → NAD+ + L-Proline in the cytosol. Pyrroline-5-carboxylate reductase(nadh) (EC 1.5.1.2, 1.5.99.8), encoded by CLOINNGCF_900114575_00635 or CLOINNGCF_900114575_01805.
- Agmatine + H2O → Putrescine + Urea in the cytosol. Agmatinase (EC 3.5.3.11), no gene assigned.
- 2-Oxoglutarate + Putrescine → 4-Aminobutanal + L-Glutamate in the cytosol. Putrescine Transaminase (EC 2.6.1.29, 2.6.1.82), no gene assigned.
- 4-Aminobutanal + H2O + NAD+ → 4-Aminobutanoate + 2 H+ + NADH in the cytosol. Aminobutyraldehyde dehydrogenase (EC 1.2.1.-, 1.2.1.19, 1.2.1.3), encoded by CLOINNGCF_900114575_19535.
- H2O + L-Prolinylglycine → Glycine + L-Proline in the cytosol. Aminopeptidase (pro-gly), encoded by CLOINNGCF_900114575_08180.
- 2 ATP + L-Glutamine + H2O + Bicarbonate → 2 ADP + Carbamoyl phosphate + L-Glutamate + 2 H+ + Phosphate in the cytosol. Carbamoyl-phosphate synthase (glutamine-hydrolysing) (EC 6.3.5.5), encoded by CLOINNGCF_900114575_10605 or (CLOINNGCF_900114575_14545 and CLOINNGCF_900114575_14550).
- L 1 Pyrroline 3 hydroxy 5 carboxylate + 2 H+ + NADPH ⇌ Trans 4 Hydroxy L proline + NADP+ in the cytosol. L hydroxyproline reductase  NADP (EC 1.5.1.12, 1.5.1.2), encoded by CLOINNGCF_900114575_01805.
- Trans 4 Hydroxy L proline + NAD+ ⇌ L 1 Pyrroline 3 hydroxy 5 carboxylate + 2 H+ + NADH in the cytosol. Trans-4-Hydroxy-L-proline:NAD+ 5-oxidoreductase Arginine and proline metabolism EC:1.5.1.2 (EC 1.5.1.12), encoded by CLOINNGCF_900114575_01805.

Genes: CLOINNGCF_900114575_19535, CLOINNGCF_900114575_10580, CLOINNGCF_900114575_10585, CLOINNGCF_900114575_03510, CLOINNGCF_900114575_10575, CLOINNGCF_900114575_10590, CLOINNGCF_900114575_08180, CLOINNGCF_900114575_10595, CLOINNGCF_900114575_10600, CLOINNGCF_900114575_10605, CLOINNGCF_900114575_14545, CLOINNGCF_900114575_14550, CLOINNGCF_900114575_00590, CLOINNGCF_900114575_00595, CLOINNGCF_900114575_01805, CLOINNGCF_900114575_10570, CLOINNGCF_900114575_00635